One subsystem of . (ModelSEED/MicrobiomeNotebooks), a genome-scale metabolic model of Eubacterium ventriosum ATCC 27560: 56 reactions and 38 genes.
The model file names no subsystems; reactions are grouped by the subsystem or pathway that their identifiers have in BiGG, VMH, KEGG or MetaCyc, so a group may be only a fragment of its pathway.

- H2O + XTP => PPi + 2 H+ + XMP in the cytosol. XTP pyrophosphohydrolase (EC 3.6.1.-, 3.6.1.19, 3.6.1.66), encoded by KGLJGB_12220.
- H2O + ATP + L-Glutamine + XMP => PPi + AMP + L-Glutamate + 3 H+ + GMP in the cytosol. Xanthosine-5'-phosphate:L-glutamine amido-ligase (AMP-forming) (EC 6.3.5.2), encoded by KGLJGB_03040 or KGLJGB_03040.
- H2O + GMP => Phosphate + Guanosine in the cytosol. Guanosine 5'-monophosphate phosphohydrolase (EC 3.1.3.5), encoded by KGLJGB_07445.
- Phosphate + Guanosine <=> Guanine + Ribose 1-phosphate in the cytosol. guanosine:phosphate alpha-D-ribosyltransferase (EC 2.4.2.1, 2.4.2.15), encoded by KGLJGB_09310.
- PRPP + Guanine => PPi + H+ + GMP in the cytosol. GMP:diphosphate 5-phospho-alpha-D-ribosyltransferase (EC 2.4.2.22, 2.4.2.7, 2.4.2.8), encoded by KGLJGB_01220.
- ATP + H+ + GMP <=> ADP + GDP in the cytosol. ATP:GMP phosphotransferase (EC 2.7.4.8), encoded by KGLJGB_02140 or KGLJGB_08050 or KGLJGB_02140.
- Phosphate + Deoxyguanosine <=> Guanine + deoxyribose-1-phosphate in the cytosol. Deoxyguanosine:orthophosphate ribosyltransferase (EC 2.4.2.1, 2.4.2.4), encoded by KGLJGB_09310.
- Phosphate + Deoxyadenosine <=> Adenine + deoxyribose-1-phosphate in the cytosol. Deoxyadenosine:orthophosphate ribosyltransferase (EC 2.4.2.1), encoded by KGLJGB_09310.
- PRPP + Adenine => PPi + AMP + H+ in the cytosol. AMP:diphosphate phospho-D-ribosyltransferase (EC 2.4.2.7, 2.4.2.8), encoded by KGLJGB_09265.
- Phosphate + Adenosine <=> Adenine + Ribose 1-phosphate in the cytosol. Adenosine:phosphate alpha-D-ribosyltransferase (EC 2.4.2.1), encoded by KGLJGB_09310.
- Phosphate + Inosine <=> HYXN + Ribose 1-phosphate in the cytosol. inosine:phosphate alpha-D-ribosyltransferase (EC 2.4.2.1, 2.4.2.15), encoded by KGLJGB_09310.
- PRPP + HYXN => PPi + H+ + IMP in the cytosol. IMP:diphosphate phospho-D-ribosyltransferase (EC 2.4.2.8), encoded by KGLJGB_01220.
- GTP + L-Aspartate + IMP => Phosphate + GDP + 2 H+ + Adenylosuccinate in the cytosol. IMP:L-aspartate ligase (GDP-forming) (EC 6.3.4.4), encoded by KGLJGB_00110.
- Adenylosuccinate <=> AMP + Fumarate in the cytosol. N6-(1,2-dicarboxyethyl)AMP AMP-lyase (fumarate-forming) (EC 4.3.2.2), encoded by KGLJGB_00435 or KGLJGB_00435.
- SAICAR <=> H+ + Fumarate + AICAR in the cytosol. 1-(5'-Phosphoribosyl)-5-amino-4-(N-succinocarboxamide)-imidazole AMP-lyase (EC 4.3.2.2), encoded by KGLJGB_00435.
- PPi + H+ + AICAR <=> PRPP + 5-Amino-4-imidazolecarboxyamide in the cytosol. 1-(5'-Phosphoribosyl)-5-amino-4-imidazolecarboxamide:pyrophosphate phosphoribosyltransferase (EC 2.4.2.7), encoded by KGLJGB_09265.
- H2O + L-Glutamine + PRPP => PPi + L-Glutamate + H+ + 5-Phosphoribosylamine in the cytosol. 5-phosphoribosylamine:diphosphate phospho-alpha-D-ribosyltransferase (glutamate-amidating) (EC 2.4.2.14), encoded by KGLJGB_00440.
- ATP + Glycine + 5-Phosphoribosylamine => ADP + Phosphate + H+ + GAR in the cytosol. 5-Phospho-D-ribosylamine:glycine ligase (ADP-forming) (EC 6.3.4.13), encoded by KGLJGB_00270.
- 10-Formyltetrahydrofolate + GAR <=> H+ + Tetrahydrofolate + N-Formyl-GAR in the cytosol. 10-Formyltetrahydrofolate:5'-phosphoribosylglycinamide formyltransferase (EC 2.1.2.2), encoded by KGLJGB_00275.
- 10-Formyltetrahydrofolate + AICAR <=> Tetrahydrofolate + FAICAR in the cytosol. 10-Formyltetrahydrofolate:5'-phosphoribosyl-5-amino-4-imidazolecarboxamide formyltransferase (EC 2.1.2.3), encoded by KGLJGB_05145.
- H2O + IMP <=> FAICAR in the cytosol. IMP 1,2-hydrolase (decyclizing) (EC 2.1.2.3, 3.5.4.10), encoded by KGLJGB_05140.
- H2O + ATP + L-Glutamine + N-Formyl-GAR => ADP + Phosphate + L-Glutamate + H+ + 5'-Phosphoribosylformylglycinamidine in the cytosol. 5'-Phosphoribosylformylglycinamide:L-glutamine amido-ligase (ADP-forming) (EC 6.3.5.3), encoded by KGLJGB_00350 and KGLJGB_00350.
- ATP + 5'-Phosphoribosylformylglycinamidine => ADP + Phosphate + H+ + AIR in the cytosol. 2-(Formamido)-N1-(5-phosphoribosyl)acetamidine cyclo-ligase (ADP-forming) (EC 6.3.3.1), encoded by KGLJGB_00280.
- PRPP + XAN => PPi + H+ + XMP in the cytosol. XMP:pyrophosphate phosphoribosyltransferase (EC 2.4.2.22, 2.4.2.8), encoded by KGLJGB_06685.
- H2O + XMP => Phosphate + Xanthosine in the cytosol. Xanthosine 5'-phosphate phosphohydrolase (EC 3.1.3.5), encoded by KGLJGB_07445.
- Phosphate + Xanthosine <=> XAN + Ribose 1-phosphate in the cytosol. Xanthosine:orthophosphate ribosyltransferase (EC 2.4.2.-, 2.4.2.1), encoded by KGLJGB_09310.
- H2O + NAD + IMP <=> NADH + H+ + XMP in the cytosol. IMP:NAD+ oxidoreductase (EC 1.1.1.205), encoded by KGLJGB_09420.
- H2O + IMP => Phosphate + Inosine in the cytosol. Inosine 5'-monophosphate phosphohydrolase (EC 3.1.3.5, 3.1.3.99), encoded by KGLJGB_07445.
- Phosphate + Deoxyinosine <=> HYXN + deoxyribose-1-phosphate in the cytosol. Deoxyinosine:orthophosphate ribosyltransferase (EC 2.4.2.1, 2.4.2.4), encoded by KGLJGB_09310.
- H2O + Guanosine 3',5'-bis(diphosphate) => PPi + GDP in the cytosol. guanosine-3',5'-bis(diphosphate) 3'-diphosphohydrolase (EC 3.1.7.2), encoded by KGLJGB_09260.
- H2O + ITP => PPi + 2 H+ + IMP in the cytosol. Inosine 5'-triphosphate pyrophosphohydrolase (EC 3.6.1.-, 3.6.1.19, 3.6.1.8), encoded by KGLJGB_12220.
- ATP + AMP + H+ <=> 2 ADP in the cytosol. ATP:AMP phosphotransferase (EC 2.7.4.3), encoded by KGLJGB_11145 or KGLJGB_12720.
- H2O + dGMP => Phosphate + Deoxyguanosine in the cytosol. 2'-Deoxyguanosine 5'-monophosphate phosphohydrolase (EC 3.1.3.5), encoded by KGLJGB_07445.
- H2O + dGTP <=> Deoxyguanosine + Triphosphate in the cytosol. dGTP triphosphohydrolase (EC 3.1.5.1), encoded by KGLJGB_09350.
- GTP + trdrd => H2O + dGTP + trdox in the cytosol. 2'-Deoxyguanosine 5'-triphosphate:oxydized-thioredoxin 2'-oxidoreductase (EC 1.17.4.2), encoded by KGLJGB_12470.
- Pyruvate + dGTP <=> Phosphoenolpyruvate + H+ + dGDP in the cytosol. dGTP:pyruvate 2-O-phosphotransferase (EC 2.7.1.40), encoded by KGLJGB_12510.
- Pyruvate + dATP <=> Phosphoenolpyruvate + H+ + dADP in the cytosol. dATP:pyruvate 2-O-phosphotransferase (EC 2.7.1.40), encoded by KGLJGB_12510.
- ATP + H+ + dAMP <=> ADP + dADP in the cytosol. ATP:dAMP phosphotransferase (EC 2.7.4.11, 2.7.4.3), encoded by KGLJGB_11145 or KGLJGB_12720.
- ATP + H+ + dGMP <=> ADP + dGDP in the cytosol. ATP:(d)GMP phosphotransferase (EC 2.7.4.12, 2.7.4.8), encoded by KGLJGB_02140 or KGLJGB_08050.
- H2O + AMP => Phosphate + Adenosine in the cytosol. Adenosine 5'-monophosphate phosphohydrolase (EC 3.1.3.5), encoded by KGLJGB_07445.
- H2O + AppppA <=> ATP + AMP + H+ in the cytosol. P1,P4-bis(5'-adenosyl)-tetraphosphate adenylohydrolase (EC 3.6.1.17, 3.6.1.61), encoded by KGLJGB_08860.
- 5-phosphoribosyl-5-carboxyaminoimidazole <=> 5'-Phosphoribosyl-4-carboxy-5-aminoimidazole in the cytosol. 5-carboxyamino-1-(5-phospho-D-ribosyl)imidazole carboxymutase (EC 5.4.99.18), encoded by KGLJGB_00285.
- ATP + L-Aspartate + 5'-Phosphoribosyl-4-carboxy-5-aminoimidazole => ADP + Phosphate + H+ + SAICAR in the cytosol. 1-(5-Phosphoribosyl)-5-amino-4-carboxyimidazole:L-aspartate ligase (ADP-forming) (EC 6.3.2.6), encoded by KGLJGB_12865.
- H2O + ADPribose => AMP + 2 H+ + ribose-5-phosphate in the cytosol. ADPribose ribophosphohydrolase (EC 3.6.1.-, 3.6.1.13, 3.6.1.21), encoded by KGLJGB_04900 or KGLJGB_08100.
- Pyruvate + GTP => GDP + Phosphoenolpyruvate + H+ in the cytosol. GTP:pyruvate 2-O-phosphotransferase (EC 2.7.1.40), encoded by KGLJGB_12510.
- ATP + GTP => AMP + 2 H+ + Guanosine 5'-triphosphate,3'-diphosphate in the cytosol. ATP:GTP 3'-diphosphotransferase (EC 2.7.6.5), encoded by KGLJGB_09260 or KGLJGB_08405 or KGLJGB_09260 or KGLJGB_11120.
- ATP => PPi + H+ + cAMP in the cytosol. ATP diphosphate-lyase (cyclizing; 3',5'-cyclic-AMP-forming) (EC 4.6.1.1), encoded by KGLJGB_12170 or KGLJGB_13020 or KGLJGB_09640 or KGLJGB_12170 or KGLJGB_13020.
- H2O + GTP => Phosphate + GDP + H+ in the cytosol. GTP phosphohydrolase (vesicle-releasing) (EC 3.6.1.15, 3.6.1.5, 3.6.5.1), encoded by KGLJGB_09945.
- H2O + dAMP => Phosphate + Deoxyadenosine in the cytosol. 2'-Deoxyadenosine 5'-monophosphate phosphohydrolase (EC 3.1.3.5), encoded by KGLJGB_07445.
- GDP + trdrd => H2O + dGDP + trdox in the cytosol. 2'-Deoxyguanosine 5'-diphosphate:oxidized-thioredoxin 2'-oxidoreductase (EC 1.17.4.1), encoded by KGLJGB_09700.
- ATP + CO2 + NH3 <=> ADP + 2 H+ + Carbamoylphosphate in the cytosol. ATP:carbamate phosphotransferase (EC 2.7.2.2), encoded by KGLJGB_07785.
- H2O + dITP => PPi + 2 H+ + dIMP in the cytosol. 2'-Deoxyinosine-5'-triphosphate pyrophosphohydrolase (EC 3.6.1.-, 3.6.1.19), encoded by KGLJGB_12220.
- ATP + trdrd => H2O + dATP + trdox in the cytosol. 2'-Deoxyadenosine 5'-triphosphate:oxydized-thioredoxin 2'-oxidoreductase (EC 1.17.4.2), encoded by KGLJGB_12470.
- 5-Hydroxy-2-oxo-4-ureido-2,5-dihydro-1H-imidazole-5-carboxylate => CO2 + (R)-Allantoin in the cytosol. rxn04457, no gene assigned.
- ATP + H2O => ADP + Phosphate + H+ in the cytosol. ATP hydrolysis (EC 3.6.1.15, 3.6.1.3, 3.6.1.5), no gene assigned.
- ATP + GDP => ADP + GTP in the cytosol. ATP:GDP phosphotransferase (EC 2.7.4.6), no gene assigned.

Genes: KGLJGB_01220, KGLJGB_09310, KGLJGB_00435, KGLJGB_09265, KGLJGB_12220, KGLJGB_09260, KGLJGB_11145, KGLJGB_12720, KGLJGB_07445, KGLJGB_12510, KGLJGB_03040, KGLJGB_12470, KGLJGB_00440, KGLJGB_00110, KGLJGB_09350, KGLJGB_02140, KGLJGB_08050, KGLJGB_08860, KGLJGB_12865, KGLJGB_06685, KGLJGB_05140, KGLJGB_00285, KGLJGB_04900, KGLJGB_08100, KGLJGB_00270, KGLJGB_08405, KGLJGB_11120, KGLJGB_12170, KGLJGB_13020, KGLJGB_09640, KGLJGB_00280, KGLJGB_05145, KGLJGB_09420, KGLJGB_09945, KGLJGB_00350, KGLJGB_09700, KGLJGB_07785, KGLJGB_00275

Subsystem: Purine metabolism